Aflatoxin biosynthesis in Bifidobacterium longum subsp. longum (strain BBMN68)
Subsystem of Path2Models BMID000000141387, a genome-scale metabolic model of Bifidobacterium longum subsp. longum (strain BBMN68). It holds 1 reaction and 2 genes.
The model assigns no subsystems; reactions are grouped by the KEGG pathway of their KEGG reaction, so a group may be only a fragment of its pathway. Arrows are two-way because the pipeline did not curate directions.

reaction | equation | compartment | EC | gene rule | PMID
Acetyl-CoA:carbon-dioxide ligase (ADP-forming) | H(+) + malonyl-CoA(5-) + ADP + phosphate <=> acetyl-CoA(4-) + ATP + bicarbonate | intracellular | 6.4.1.2 | BBMN68_1556 or BBMN68_891 | -